One subsystem of GCA_001314995.1 (dienerlab/2026_strain_course), a genome-scale metabolic model of an organism or community that the file does not name: 5 reactions and 6 genes.

reaction | equation | compartment | EC | gene rule | PMID
Ethanol:NADP+ oxidoreductase | NADP + Ethanol ⇌ H+ + NADPH + Acetaldehyde | cytosol | 1.1.1.2 | CP012938_1_1194 or CP012938_1_1574 or CP012938_1_2679 or CP012938_1_3824 | -
Glycerol:NADP+ oxidoreductase | NADP + Glycerol ⇌ H+ + NADPH + D-Glyceraldehyde | cytosol | 1.1.1.21 | CP012938_1_10 or CP012938_1_1194 or CP012938_1_1422 or CP012938_1_1574 or CP012938_1_2679 or CP012938_1_3824 | -
(R)-Mevalonate:NADP+ oxidoreductase | NADPH + Mevaldate → NADP + Mevalonic acid | cytosol | 1.1.1.2 | CP012938_1_1194 or CP012938_1_1574 or CP012938_1_2679 or CP012938_1_3824 | -
indole-3-ethanol:NADP+ oxidoreductase | NADP + Tryptophol ⇌ H+ + NADPH + Indoleacetaldehyde | cytosol | 1.1.1.2 | CP012938_1_1194 or CP012938_1_1574 or CP012938_1_2679 or CP012938_1_3824 | -
6-Hydroxyhexanoate:NADP+ oxidoreductase | NADP + 6-Hydroxyhexanoate ⇌ H+ + NADPH + 6-Oxohexanoate | cytosol | 1.1.1.2 | CP012938_1_1194 or CP012938_1_1574 or CP012938_1_2679 or CP012938_1_3824 | -

Genes: CP012938_1_1194, CP012938_1_1574, CP012938_1_2679, CP012938_1_3824, CP012938_1_10, CP012938_1_1422

Subsystem: ethylene glycol biosynthesis (engineered)